One subsystem of Lactobacillus paracasei subsp. paracasei Lpp221 (Tjmoutinho/Lactobacillus), a genome-scale metabolic model of Lacticaseibacillus paracasei subsp. paracasei Lpp221: 12 reactions and 5 genes.
The model file names no subsystems; reactions are grouped by the subsystem or pathway that their identifiers have in BiGG, VMH, KEGG or MetaCyc, so a group may be only a fragment of its pathway.

- CoA + H+ + hexadecanoyl-acp <=> Palmitoyl-CoA + ACP in the cytosol. [Acyl-carrier-protein] acetyltransferase, encoded by 1256209_._3_._peg_._455.
- H+ + Malonyl-CoA + ACP <=> CoA + Malonyl-acyl-carrierprotein- in the cytosol. Malonyl-CoA:[acyl-carrier-protein] S-malonyltransferase (EC 2.3.1.39, 2.3.1.85, 2.3.1.86), encoded by 1256209_._3_._peg_._455.
- Butyryl-ACP + Malonyl-acyl-carrierprotein- => CO2 + 3-Oxohexanoyl-[acp] + ACP in the cytosol. butyryl-[acyl-carrier protein]:malonyl-[acyl-carrier-protein] C-acyltransferase (decarboxylating) (EC 2.3.1.179, 2.3.1.180, 2.3.1.41), encoded by 1256209_._3_._peg_._453 and 1256209_._3_._peg_._458.
- Acetyl-CoA + ACP <=> CoA + Acetyl-ACP in the cytosol. acetyl-CoA:[acyl-carrier-protein] S-acetyltransferase (EC 2.3.1.179, 2.3.1.180, 2.3.1.38), encoded by 1256209_._3_._peg_._453 and 1256209_._3_._peg_._458.
- Malonyl-acyl-carrierprotein- + Acetyl-ACP => CO2 + Acetoacetyl-ACP + ACP in the cytosol. Acyl-[acyl-carrier-protein]:malonyl-[acyl-carrier-protein] C-acyltransferase (decarboxylating) (EC 2.3.1.179, 2.3.1.180, 2.3.1.41), encoded by 1256209_._3_._peg_._453 and 1256209_._3_._peg_._458.
- H+ + Hexanoyl-ACP + Malonyl-acyl-carrierprotein- => CO2 + 3-oxooctanoyl-acp + ACP in the cytosol. hexanoyl-[acyl-carrier protein]:malonyl-[acyl-carrier-protein] C-acyltransferase (decarboxylating) (EC 2.3.1.179, 2.3.1.180, 2.3.1.41), encoded by 1256209_._3_._peg_._453 and 1256209_._3_._peg_._458.
- Decanoyl-ACP + Malonyl-acyl-carrierprotein- => CO2 + 3-oxododecanoyl-acp + ACP in the cytosol. Decanoyl-[acyl-carrier protein]:malonyl-[acyl-carrier-protein] C-acyltransferase (decarboxylating) (EC 2.3.1.179, 2.3.1.180, 2.3.1.41), encoded by 1256209_._3_._peg_._453 and 1256209_._3_._peg_._458.
- Dodecanoyl-ACP + Malonyl-acyl-carrierprotein- => CO2 + 3-oxotetradecanoyl-acp + ACP in the cytosol. dodecanoyl-[acyl-carrier-protein]:malonyl-[acyl-carrier-protein] C-acyltransferase (decarboxylating) (EC 2.3.1.179, 2.3.1.180, 2.3.1.41), encoded by 1256209_._3_._peg_._453 and 1256209_._3_._peg_._458.
- Myristoyl-ACP + Malonyl-acyl-carrierprotein- => CO2 + 3-oxohexadecanoyl-acp + ACP in the cytosol. Tetradecanoyl-[acyl-carrier protein]:malonyl-[acyl-carrier-protein] C-acyltransferase (decarboxylating) (EC 2.3.1.179, 2.3.1.180, 2.3.1.41), encoded by 1256209_._3_._peg_._453 and 1256209_._3_._peg_._458.
- Octanoyl-ACP + Malonyl-acyl-carrierprotein- => CO2 + 3-oxodecanoyl-acp + ACP in the cytosol. Octanoyl-[acyl-carrier protein]:malonyl-[acyl-carrier-protein] C-acyltransferase (decarboxylating) (EC 2.3.1.179, 2.3.1.180, 2.3.1.41), encoded by 1256209_._3_._peg_._453 and 1256209_._3_._peg_._458.
- ATP + CoA + Palmitate => PPi + AMP + H+ + Palmitoyl-CoA in the cytosol. Palmitate:CoA ligase (AMP-forming) (EC 6.2.1.3), encoded by 1256209_._3_._peg_._784.
- ATP + Acetyl-CoA + H2CO3 <=> ADP + Phosphate + H+ + Malonyl-CoA in the cytosol. Acetyl-CoA:carbon-dioxide ligase (ADP-forming) (EC 6.4.1.2), encoded by 1256209_._3_._peg_._1856.

Subsystem: Fatty acid biosynthesis